Achromobacter xylosoxidans GCA_001298915.1 (cristalzucsd/Achromobacter_xylosoxidans): genome-scale metabolic model of Achromobacter xylosoxidans
File GCA_001298915.mat in the GitHub repository cristalzucsd/Achromobacter_xylosoxidans.

The model has 2120 reactions, 1772 metabolites and 1175 genes. Metabolites by compartment: cytoplasm 1013, periplasm 397, extracellular 362.
The model file names no subsystems; reactions are grouped by the subsystem or pathway that their identifiers have in BiGG, VMH, KEGG or MetaCyc, so a group may be only a fragment of its pathway.

Subsystems (reactions, genes):
- Exchange and demand reactions: 356, 0
- Transport, Inner Membrane: 260, 217
- Cofactor and Prosthetic Group Biosynthesis: 188, 154
- Alternate Carbon Metabolism: 168, 151
- Glycerophospholipid metabolism: 159, 31
- Nucleotide Salvage Pathway: 126, 58
- Cell Envelope Biosynthesis: 113, 66
- Transport, Outer Membrane Porin: 92, 38
- Inorganic Ion Transport and Metabolism: 78, 57
- Membrane Lipid Metabolism: 43, 39
- Lipopolysaccharide Biosynthesis / Recycling: 41, 34
- Transport: 40, 3
- Arginine and proline metabolism: 35, 32
- Murein Recycling: 32, 25
- Oxidative Phosphorylation: 30, 71
- Purine and Pyrimidine Biosynthesis: 27, 22
- Transport, Outer Membrane: 27, 13
- Tyrosine, Tryptophan, and Phenylalanine Metabolism: 22, 40
- Glycolysis / Gluconeogenesis: 19, 24
- Threonine and Lysine Metabolism: 19, 23
- Glycine and Serine Metabolism: 18, 31
- Reactions with no subsystem: 18, 8
- Nitrogen metabolism: 17, 18
- Methionine Metabolism: 17, 20
- Valine, leucine, and isoleucine metabolism: 16, 21
- Histidine metabolism: 14, 18
- Murein Biosynthesis: 14, 11
- Cysteine Metabolism: 13, 32
- Citric Acid Cycle: 11, 23
- Pentose phosphate pathway: 11, 11
- Pyruvate metabolism: 10, 14
- Alanine and Aspartate Metabolism: 9, 8
- Anaplerotic Reactions: 8, 12
- Folate Metabolism: 8, 18
- Metabolite Repair: 8, 2
- Methylglyoxal Metabolism: 6, 8
- Glutamate metabolism: 6, 12
- Intracellular demand: 6, 0
- Glyoxylate Metabolism: 5, 5
- Tyrosine metabolism: 4, 4
- Amino Acid Metabolism: 4, 0
- Valine, leucine and isoleucine degradation: 3, 7
- ROS Detoxification: 2, 5
- Alternate Carbon: 2, 1
- Biomass and maintenance functions: 2, 2
- Butanoate metabolism: 1, 2
- Nucleotides and nucleic acids: 1, 1
- Glycine, serine and threonine metabolism: 1, 1
- Alternate Carbon and Nitrogen source, Amines and Polyamines Metabolism: 1, 1
- Sulfite metabolism: 1, 2
- Other Amino Acid Metabolism: 1, 3
- Selenoamino acid metabolism: 1, 1
- Cofactor and Prosthetic Group Metabolism: 1, 7
- Iron uptake and metabolism: 1, 1
- Benzoate degradation: 1, 8
- Glutathione metabolism: 1, 1
- Terpenoid backbone biosynthesis: 1, 1
- Riboflavin metabolism: 1, 1

Biomass reaction E. coli biomass objective function (iML1515) - core - with 75.37 GAM estimate: 0.000714625 10-Formyltetrahydrofolate [cytoplasm] + 0.000714625 Pyridoxal 5'-phosphate [cytoplasm] + 0.000492846 Two disacharide linked murein units, tripeptide crosslinked tetrapeptide (A2pm->D-ala) (middle of chain) [periplasm] + 0.192098 L-Threonine [cytoplasm] + 0.000714625 Reduced glutathione [cytoplasm] + 0.000714625 Thiamine diphosphate [cytoplasm] + 0.000255337 Nickel [cytoplasm] + 0.000546247 Manganese [cytoplasm] + 2.24322e-05 Molybdopterin guanine dinucleotide [cytoplasm] + 0.000714625 Siroheme [cytoplasm] + 0.279582 L-Serine [cytoplasm] + 0.176177 CTP [cytoplasm] + 0.000894083 Acetyl-CoA [cytoplasm] + 0.237993 L-Arginine [cytoplasm] + 0.315858 L-Aspartate [cytoplasm] + 0.00109567 Two linked disacharide tripeptide murein units (uncrosslinked, middle of chain) [periplasm] + 0.000714625 5-Methyltetrahydrofolate [cytoplasm] + 0.00586762 Nicotinamide adenine dinucleotide [cytoplasm] + 0.00685773 Magnesium [cytoplasm] + 0.438244 L-Methionine [cytoplasm] + 0.010287 Ammonium [cytoplasm] + 0.000714625 Chorismate [cytoplasm] + 0.000269566 Zinc [cytoplasm] + 0.000714625 Ubiquinol-8 [cytoplasm] + 0.550902 L-Tyrosine [cytoplasm] + 0.0116256 L-Cysteine [cytoplasm] + 0.000714625 S-Adenosyl-L-methionine [cytoplasm] + 0.280834 L-Tryptophan [cytoplasm] + 0.111063 L-Lysine [cytoplasm] + 75.4606 ATP [cytoplasm] + 0.000714625 5,6,7,8-Tetrahydrofolate [cytoplasm] + 0.0197853 DTTP [cytoplasm] + 0.126409 Phosphatidylethanolamine (dihexadecanoyl, n-C16:0) [periplasm] + 0.0303372 Phosphatidylglycerol (dihexadecanoyl, n-C16:0) [periplasm] + 0.302691 Glycogen [cytoplasm] + 0.0417704 DCTP [cytoplasm] + 0.00842653 Cardiolipin (tetrahexadecanoyl, n-C16:0) [periplasm] + 0.000282021 Cardiolipin (tetraoctadec-11-enoyl, n-C18:1) [periplasm] + 0.00423127 Phosphatidylethanolamine (dioctadec-11-enoyl, n-C18:1) [periplasm] + 1.97629e-05 Co2+ [cytoplasm] + 0.0834495 UTP [cytoplasm] + 0.154303 Potassium [cytoplasm] + 0.00530832 Fe2+ [cytoplasm] + 0.0197611 DATP [cytoplasm] + 0.00143246 Nicotinamide adenine dinucleotide phosphate [cytoplasm] + 0.169985 L-Glutamate [cytoplasm] + 0.385286 L-Isoleucine [cytoplasm] + 0.000714625 Heme O [cytoplasm] + 0.00438347 Two linked disacharide tetrapeptide murein units (uncrosslinked, middle of chain) [periplasm] + 0.0839953 L-Glutamine [cytoplasm] + 0.00101551 Phosphatidylglycerol (dioctadec-11-enoyl, n-C18:1) [periplasm] + 0.00617235 Iron (Fe3+) [cytoplasm] + 2.24322e-05 Molybdopterin cytosine dinucleotide [cytoplasm] + 0.166992 L-Alanine [cytoplasm] + 0.537977 L-Phenylalanine [cytoplasm] + 0.000714625 5,10-Methylenetetrahydrofolate [cytoplasm] + 0.000560476 Copper [cytoplasm] + 0.000176253 Undecaprenyl diphosphate [cytoplasm] + 0.0152015 KDO(2)-lipid IV(A) [extracellular] + 70.457 H2O [cytoplasm] + 0.00411464 Calcium [cytoplasm] + 0.0813022 Glycine [cytoplasm] + 9.93425e-05 Malonyl CoA [cytoplasm] + 0.00443805 Two disacharide linked murein units, tetrapeptide corsslinked tetrapeptide (A2pm->D-ala) (middle of chain) [periplasm] + 0.00411464 Chloride [cytoplasm] + 0.00802618 Phosphatidylethanolamine (dihexadec-9enoyl, n-C16:1) [periplasm] + 0.00822014 L-Histidine [cytoplasm] + 2.05534e-05 [2Fe-2S] iron-sulfur cluster [cytoplasm] + 0.000714625 Riboflavin [cytoplasm] + 0.00192628 Phosphatidylglycerol (dihexadec-9-enoyl, n-C16:1) [periplasm] + 0.00342926 Sulfate [cytoplasm] + 0.106617 Putrescine [cytoplasm] + 0.17603 GTP [cytoplasm] + 6.4092e-06 Biotin [cytoplasm] + 0.000714625 Protoheme [cytoplasm] + 0.00107354 Nicotinamide adenine dinucleotide phosphate - reduced [cytoplasm] + 0.241178 L-Valine [cytoplasm] + 0.319096 L-Proline [cytoplasm] + 5.53361e-06 Molybdate [cytoplasm] + 0.000205534 [4Fe-4S] iron-sulfur cluster [cytoplasm] + 0.000144207 Nicotinamide adenine dinucleotide - reduced [cytoplasm] + 0.00184585 Coenzyme A [cytoplasm] + 0.192098 L-Asparagine [cytoplasm] + 0.315858 L-Leucine [cytoplasm] + 0.00054824 Three disacharide linked murein units (tetrapeptide crosslinked tetrapeptide (A2pm->D-ala) & tetrapeptide corsslinked tetrapeptide (A2pm->D-ala)) (middle of chain) [periplasm] + 0.0417354 DGTP [cytoplasm] + 0.000714625 Flavin adenine dinucleotide oxidized [cytoplasm] + 0.000314051 Succinyl-CoA [cytoplasm] + 0.000535079 Cardiolipin (tetrahexadec-9-enoyl, n-C16:1) [periplasm] => 75.3772 H+ [cytoplasm] + 75.3772 ADP [cytoplasm] + 75.3741 Phosphate [cytoplasm] + 0.642056 Diphosphate [cytoplasm]

Biomass reaction E. coli biomass objective function (iML1515) - WT - with 75.37 GAM estimate: 0.000223 10-Formyltetrahydrofolate [cytoplasm] + 0.000223 Pyridoxal 5'-phosphate [cytoplasm] + 0.000605 Two disacharide linked murein units, tripeptide crosslinked tetrapeptide (A2pm->D-ala) (middle of chain) [periplasm] + 0.246506 L-Threonine [cytoplasm] + 0.000223 Adenosylcobalamin [cytoplasm] + 0.000223 Reduced glutathione [cytoplasm] + 0.000223 Thiamine diphosphate [cytoplasm] + 0.000307 Nickel [cytoplasm] + 0.000658 Manganese [cytoplasm] + 7e-06 Molybdopterin guanine dinucleotide [cytoplasm] + 0.000223 Siroheme [cytoplasm] + 0.209684 L-Serine [cytoplasm] + 0.129799 CTP [cytoplasm] + 0.000279 Acetyl-CoA [cytoplasm] + 0.28742 L-Arginine [cytoplasm] + 0.234232 L-Aspartate [cytoplasm] + 0.001345 Two linked disacharide tripeptide murein units (uncrosslinked, middle of chain) [periplasm] + 0.000223 5-Methyltetrahydrofolate [cytoplasm] + 0.001787 Nicotinamide adenine dinucleotide [cytoplasm] + 0.008253 Magnesium [cytoplasm] + 0.149336 L-Methionine [cytoplasm] + 0.012379 Ammonium [cytoplasm] + 0.000223 Chorismate [cytoplasm] + 0.000324 Zinc [cytoplasm] + 0.000223 Ubiquinol-8 [cytoplasm] + 0.133993 L-Tyrosine [cytoplasm] + 0.088988 L-Cysteine [cytoplasm] + 0.000223 S-Adenosyl-L-methionine [cytoplasm] + 0.055234 L-Tryptophan [cytoplasm] + 0.333448 L-Lysine [cytoplasm] + 75.5522 ATP [cytoplasm] + 0.000223 5,6,7,8-Tetrahydrofolate [cytoplasm] + 0.024805 DTTP [cytoplasm] + 0.044164 Phosphatidylethanolamine (dihexadecanoyl, n-C16:0) [periplasm] + 0.010599 Phosphatidylglycerol (dihexadecanoyl, n-C16:0) [periplasm] + 0.154187 Glycogen [cytoplasm] + 0.025612 DCTP [cytoplasm] + 0.002944 Cardiolipin (tetrahexadecanoyl, n-C16:0) [periplasm] + 0.00118 Cardiolipin (tetraoctadec-11-enoyl, n-C18:1) [periplasm] + 0.008151 Core oligosaccharide lipid A [extracellular] + 0.017704 Phosphatidylethanolamine (dioctadec-11-enoyl, n-C18:1) [periplasm] + 2.4e-05 Co2+ [cytoplasm] + 0.140101 UTP [cytoplasm] + 0.18569 Potassium [cytoplasm] + 0.006388 Fe2+ [cytoplasm] + 0.024805 DATP [cytoplasm] + 0.000112 Nicotinamide adenine dinucleotide phosphate [cytoplasm] + 0.255712 L-Glutamate [cytoplasm] + 0.006744 Spermidine [cytoplasm] + 0.282306 L-Isoleucine [cytoplasm] + 0.000223 Heme O [cytoplasm] + 0.005381 Two linked disacharide tetrapeptide murein units (uncrosslinked, middle of chain) [periplasm] + 0.255712 L-Glutamine [cytoplasm] + 0.004249 Phosphatidylglycerol (dioctadec-11-enoyl, n-C18:1) [periplasm] + 0.007428 Iron (Fe3+) [cytoplasm] + 7e-06 Molybdopterin cytosine dinucleotide [cytoplasm] + 0.499149 L-Alanine [cytoplasm] + 0.180021 L-Phenylalanine [cytoplasm] + 0.000223 5,10-Methylenetetrahydrofolate [cytoplasm] + 0.000223 2-Demethylmenaquinol 8 [cytoplasm] + 0.000674 Copper [cytoplasm] + 3e-06 Lipoate (protein bound) [cytoplasm] + 5.5e-05 Undecaprenyl diphosphate [cytoplasm] + 70.0288 H2O [cytoplasm] + 0.004952 Calcium [cytoplasm] + 0.595297 Glycine [cytoplasm] + 3.1e-05 Malonyl CoA [cytoplasm] + 0.005448 Two disacharide linked murein units, tetrapeptide corsslinked tetrapeptide (A2pm->D-ala) (middle of chain) [periplasm] + 0.000223 Menaquinol 8 [cytoplasm] + 0.004952 Chloride [cytoplasm] + 0.03435 Phosphatidylethanolamine (dihexadec-9enoyl, n-C16:1) [periplasm] + 0.092056 L-Histidine [cytoplasm] + 2.5e-05 [2Fe-2S] iron-sulfur cluster [cytoplasm] + 0.000223 Riboflavin [cytoplasm] + 0.008244 Phosphatidylglycerol (dihexadec-9-enoyl, n-C16:1) [periplasm] + 0.004126 Sulfate [cytoplasm] + 0.03327 Putrescine [cytoplasm] + 0.209121 GTP [cytoplasm] + 2e-06 Biotin [cytoplasm] + 0.000223 Protoheme [cytoplasm] + 0.000335 Nicotinamide adenine dinucleotide phosphate - reduced [cytoplasm] + 0.411184 L-Valine [cytoplasm] + 0.214798 L-Proline [cytoplasm] + 7e-06 Molybdate [cytoplasm] + 0.000248 [4Fe-4S] iron-sulfur cluster [cytoplasm] + 4.5e-05 Nicotinamide adenine dinucleotide - reduced [cytoplasm] + 0.000168 Coenzyme A [cytoplasm] + 0.234232 L-Asparagine [cytoplasm] + 0.437778 L-Leucine [cytoplasm] + 0.000223 Enterochelin [cytoplasm] + 0.000673 Three disacharide linked murein units (tetrapeptide crosslinked tetrapeptide (A2pm->D-ala) & tetrapeptide corsslinked tetrapeptide (A2pm->D-ala)) (middle of chain) [periplasm] + 0.025612 DGTP [cytoplasm] + 0.000223 Flavin adenine dinucleotide oxidized [cytoplasm] + 9.8e-05 Succinyl-CoA [cytoplasm] + 0.00229 Cardiolipin (tetrahexadec-9-enoyl, n-C16:1) [periplasm] => 75.3772 H+ [cytoplasm] + 75.3772 ADP [cytoplasm] + 75.3732 Phosphate [cytoplasm] + 0.749831 Diphosphate [cytoplasm]